One subsystem of AGORA 1.03 Yersinia rohdei ATCC 43380, a genome-scale metabolic model of Yersinia rohdei ATCC 43380: 190 reactions and 30 genes (part 1 of 2).

- 14-methyl-hexa-decanoyl-ACP + CoA <-> acyl carrier protein + fa12coa,Anteiso-C17:0 CoA Anteisoheptadecanoyl-CoA in the cytosol. 14-methyl-hexa-decanoyl-ACP[acyl-carrier-protein] transferase, encoded by g.2092.peg.3185 or g.2092.peg.2276 or g.2092.peg.3885.
- 2-methylbutanoyl-CoA(4-) + acyl carrier protein <-> 2-methylbutanoyl-ACP,2-methylbutyryl-ACP + CoA in the cytosol. 2-methylbutanoyl-CoA[acyl-carrier-protein] transferase, encoded by g.2092.peg.2276 or g.2092.peg.3185 or g.2092.peg.3885.
- 12-methyl-tetra-decanoyl-ACP + CoA <-> acyl carrier protein + fa4coa,Anteiso-C15:0 CoA Anteisopentadecanoyl-CoA in the cytosol. 12-methyl-tetra-decanoyl-ACP[acyl-carrier-protein] transferase, encoded by g.2092.peg.3885 or g.2092.peg.3185 or g.2092.peg.2276.
- acyl carrier protein + isobutyryl-CoA(4-) <-> 2-methylpropionyl-ACP,isobutyryl-ACP + CoA in the cytosol. 2-methylpropionyl-CoA[acyl-carrier-protein] transferase, encoded by g.2092.peg.3885 or g.2092.peg.3185 or g.2092.peg.2276.
- 14-methyl-pentadecanoyl-ACP + CoA <-> acyl carrier protein + fa6coa,Iso-C16:0 CoA Isohexadecanoyl-CoA in the cytosol. 14-methyl-pentadecanoyl-ACP[acyl-carrier-protein] transferase, encoded by g.2092.peg.2276 or g.2092.peg.3185 or g.2092.peg.3885.
- 15-methyl-hexa-decanoyl-ACP + CoA <-> acyl carrier protein + fa11coa, Iso-C17:0 CoA Isoheptadecanoyl-CoA in the cytosol. 15-methyl-hexa-decanoyl-ACP[acyl-carrier-protein] transferase, encoded by g.2092.peg.3885 or g.2092.peg.2276 or g.2092.peg.3185.
- 13-methyl-tetra-decanoyl-ACP + CoA <-> acyl carrier protein + fa3coa,Iso-C15:0 CoA Isopentadecanoyl-CoA in the cytosol. 13-methyl-tetra-decanoyl-ACP[acyl-carrier-protein] transferase, encoded by g.2092.peg.2276 or g.2092.peg.3185 or g.2092.peg.3885.
- 12-methyl-tridecanoyl-ACP + CoA <-> acyl carrier protein + fa1coa,Iso-C14:0 CoA Isotetradecanoyl-CoA in the cytosol. 12-methyl-tridecanoyl-ACP[acyl-carrier-protein] transferase, encoded by g.2092.peg.2276 or g.2092.peg.3185 or g.2092.peg.3885.
- acyl carrier protein + Isovaleryl-CoA <-> 3-methylbutanoyl-ACP,isovaleryl-ACP + CoA in the cytosol. 3-methylbutanoyl-CoA[acyl-carrier-protein] transferase, encoded by g.2092.peg.2276 or g.2092.peg.3185 or g.2092.peg.3885.
- CoA + Palmitoyl-ACP (n-C16:0ACP) <-> acyl carrier protein + Palmitoyl-CoA (n-C16:0CoA) in the cytosol. hexadecanoyl-ACP[acyl-carrier-protein] transferase, encoded by g.2092.peg.3885 or g.2092.peg.2276 or g.2092.peg.3185.
- CoA + Octadecanoyl-ACP (n-C18:0ACP) <-> acyl carrier protein + Stearoyl-CoA (n-C18:0CoA) in the cytosol. stearyl-ACP[acyl-carrier-protein] transferase, encoded by g.2092.peg.3885 or g.2092.peg.3185 or g.2092.peg.2276.
- CoA + Myristoyl-ACP (n-C14:0ACP) <-> acyl carrier protein + Tetradecanoyl-CoA (n-C14:0CoA) in the cytosol. tetradecanoyl-ACP[acyl-carrier-protein] transferase, encoded by g.2092.peg.3885 or g.2092.peg.2276 or g.2092.peg.3185.
- 1-tetradecanoyl-sn-glycerol 3-phosphate + Tetradecanoyl-CoA (n-C14:0CoA) -> CoA + 1,2-ditetradecanoyl-sn-glycerol 3-phosphate in the cytosol. myristoyl-1-acylglycerol-3-phosphate O-acyltransferase, encoded by g.2092.peg.360.
- CTP + H+ + 1,2-ditetradecanoyl-sn-glycerol 3-phosphate -> CDP-1,2-ditetradecanoylglycerol + Diphosphate in the cytosol. CDP-diacylglycerol synthetase (n-C14:0) (EC 2.7.7.41), encoded by g.2092.peg.1195.
- CDP-1,2-ditetradecanoylglycerol + H2O -> CMP + 2 H+ + 1,2-ditetradecanoyl-sn-glycerol 3-phosphate in the cytosol. CDP-Diacylglycerol pyrophostatase (n-C14:0) (EC 3.6.1.26), encoded by g.2092.peg.3383.
- CDP-1,2-ditetradecanoylglycerol + Glycerol 3-phosphate -> CMP + H+ + Phosphatidylglycerophosphate (ditetradecanoyl, n-C14:0) in the cytosol. Phosphatidylglycerol synthase (n-C14:0), encoded by g.2092.peg.2779.
- H2O + Phosphatidylglycerophosphate (ditetradecanoyl, n-C14:0) -> Phosphatidylglycerol (ditetradecanoyl, n-C14:0) + phosphate in the cytosol. phosphatidylglycerol phosphate phosphatase (n-C14:0), encoded by g.2092.peg.2252 or g.2092.peg.1968.
- 2 Phosphatidylglycerol (ditetradecanoyl, n-C14:0) <-> cardiolipin (tetratetradecanoyl, n-C14:0) + Glycerol in the cytosol. myristoyl-cardiolipin synthase, encoded by g.2092.peg.1524.
- 2 Phosphatidylglycerol (dihexadecanoyl, n-C16:0) <-> cardiolipin (tetrahexadecanoyl, n-C16:0) + Glycerol in the cytosol. palmitoyl-cardiolipin synthase, encoded by g.2092.peg.1524.
- 2 Phosphatidylglycerol (dioctadecanoyl, n-C18:0) <-> cardiolipin (tetraoctadecanoyl, n-C18:0) + Glycerol in the cytosol. stearoyl-cardiolipin synthase, encoded by g.2092.peg.1524.
- 2 Phosphatidylglycerol (12-methyl-tetradecanoyl, anteiso-C15) <-> cardiolipin (12-methyl-tetradecanoyl, anteiso-C15) + Glycerol in the cytosol. anteisopentadecanoyl-cardiolipin synthase, encoded by g.2092.peg.1524.
- 2 Phosphatidylglycerol (14-methyl-hexadecanoyl, anteiso-C17) <-> cardiolipin (14-methyl-hexadecanoyl, anteiso-C17) + Glycerol in the cytosol. anteisoheptadecanoyl-cardiolipin synthase, encoded by g.2092.peg.1524.
- 2 Phosphatidylglycerol (12-methyltridecanoyl, iso-C14) <-> cardiolipin (12-methyl-tridecanoyl, iso-C14) + Glycerol in the cytosol. isotetradecanoyl-cardiolipin synthase, encoded by g.2092.peg.1524.
- 2 Phosphatidylglycerol (13-methyltetradecanoyl, iso-C15) <-> cardiolipin (13-methyl-tetradecanoyl, iso-C15) + Glycerol in the cytosol. isopentadecanoyl-cardiolipin synthase, encoded by g.2092.peg.1524.
- 2 Phosphatidylglycerol (14-methylpentadecanoyl, iso-C16) <-> cardiolipin (14-methyl-pentadecanoyl, iso-C16) + Glycerol in the cytosol. isohexadecanoyl-cardiolipin synthase, encoded by g.2092.peg.1524.
- 2 Phosphatidylglycerol (15-methyl-hexadecanoyl, iso-C17) <-> cardiolipin (15-methyl-hexadecanoyl, iso-C17) + Glycerol in the cytosol. isoheptadecanoyl-cardiolipin synthase, encoded by g.2092.peg.1524.
- Glycerol + NAD+ -> glycerone + H+ + NADH in the cytosol. Glycerol dehydrogenase (EC 1.1.1.6), encoded by (g.2092.peg.2388 or g.2092.peg.3059) or (g.2092.peg.2388 or g.2092.peg.3059).
- ATP + Glycerol -> ADP + Glycerol 3-phosphate + H+ in the cytosol. Glycerol Kinase (EC 2.7.1.30), encoded by g.2092.peg.375.
- Dodecanoyl-ACP (n-C12:0ACP) + Glycerol 3-phosphate -> 1-acyl-sn-glycerol 3-phosphate(2-) + acyl carrier protein in the cytosol. glycerol-3-phosphate acyltransferase (C12:0) (EC 2.3.1.15), encoded by g.2092.peg.2521 or (g.2092.peg.3605 and g.2092.peg.33).
- 1-acyl-sn-glycerol 3-phosphate(2-) + Dodecanoyl-ACP (n-C12:0ACP) -> acyl carrier protein + 1,2-didodecanoyl-sn-glycerol 3-phosphate in the cytosol. 1-tetradecanoyl-sn-glycerol 3-phosphate O-acyltransferase (n-C12:0) (EC 2.3.1.51), encoded by g.2092.peg.360.
- CTP + H+ + 1,2-didodecanoyl-sn-glycerol 3-phosphate -> CDP-1,2-didodecanoylglycerol + Diphosphate in the cytosol. CDP-diacylglycerol synthetase (n-C12:0) (EC 2.7.7.41), encoded by g.2092.peg.1195.
- CDP-1,2-didodecanoylglycerol + H2O -> CMP + 2 H+ + 1,2-didodecanoyl-sn-glycerol 3-phosphate in the cytosol. CDP-Diacylglycerol pyrophostatase (n-C12:0) (EC 3.6.1.26), encoded by g.2092.peg.3383.
- CDP-1,2-didodecanoylglycerol + Glycerol 3-phosphate -> CMP + H+ + Phosphatidylglycerophosphate (didodecanoyl, n-C12:0) in the cytosol. Phosphatidylglycerol synthase (n-C12:0) (EC 2.7.8.5), encoded by g.2092.peg.2779.
- H2O + Phosphatidylglycerophosphate (didodecanoyl, n-C12:0) -> Phosphatidylglycerol (didodecanoyl, n-C12:0) + phosphate in the cytosol. phosphatidylglycerol phosphate phosphatase (n-C14:0) (EC 3.1.3.27), encoded by g.2092.peg.2252 or g.2092.peg.1968.
- CDP-1,2-didodecanoylglycerol + L-serine -> CMP + H+ + phosphatidylserine (didodecanoyl, n-C12:0) in the cytosol. Phosphatidylserine syntase (n-C12:0) (EC 2.7.8.8), encoded by g.2092.peg.3889.
- H+ + phosphatidylserine (didodecanoyl, n-C12:0) -> CO2 + phosphatidylethanolamine (didodecanoyl, n-C12:0) in the cytosol. Phosphatidylserine decarboxylase (n-C12:0) (EC 4.1.1.65), encoded by g.2092.peg.3650.
- 1-acyl-sn-glycerol 3-phosphate(2-) + H2O -> laurate + Glycerol 3-phosphate + H+ in the cytosol. Lysophospholipase L1 (2-acylglycerophosphotidate, n-C12:0), encoded by g.2092.peg.42.
- Glycerol 3-phosphate + Myristoyl-ACP (n-C14:0ACP) -> 1-tetradecanoyl-sn-glycerol 3-phosphate + acyl carrier protein in the cytosol. glycerol-3-phosphate acyltransferase (C14:0) (EC 2.3.1.15), encoded by g.2092.peg.2521 or (g.2092.peg.33 and g.2092.peg.3605).
- 1-tetradecanoyl-sn-glycerol 3-phosphate + Myristoyl-ACP (n-C14:0ACP) -> acyl carrier protein + 1,2-ditetradecanoyl-sn-glycerol 3-phosphate in the cytosol. 1-tetradecanoyl-sn-glycerol 3-phosphate O-acyltransferase (n-C14:0) (EC 2.3.1.51), encoded by g.2092.peg.360.
- 1-tetradecanoyl-sn-glycerol 3-phosphate + H2O -> Glycerol 3-phosphate + H+ + tetradecanoate (n-C14:0) in the cytosol. Lysophospholipase L1 (2-acylglycerophosphotidate, n-C14:0), encoded by g.2092.peg.42.
- Glycerol 3-phosphate + cis-tetradec-7-enoyl-[acyl-carrier protein] (n-C14:1) -> 1-tetradec-7-enoyl-sn-glycerol 3-phosphate + acyl carrier protein in the cytosol. glycerol-3-phosphate acyltransferase (C14:1) (EC 2.3.1.15), encoded by g.2092.peg.2521 or (g.2092.peg.33 and g.2092.peg.3605).
- 1-tetradec-7-enoyl-sn-glycerol 3-phosphate + cis-tetradec-7-enoyl-[acyl-carrier protein] (n-C14:1) -> acyl carrier protein + 1,2-ditetradec-7-enoyl-sn-glycerol 3-phosphate in the cytosol. 1-tetradec-7-enoyl-sn-glycerol 3-phosphate O-acyltransferase (n-C14:1) (EC 2.3.1.51), encoded by g.2092.peg.360.
- CTP + H+ + 1,2-ditetradec-7-enoyl-sn-glycerol 3-phosphate -> CDP-1,2-ditetradec-7-enoylglycerol + Diphosphate in the cytosol. CDP-diacylglycerol synthetase (n-C14:1) (EC 2.7.7.41), encoded by g.2092.peg.1195.
- CDP-1,2-ditetradec-7-enoylglycerol + H2O -> CMP + 2 H+ + 1,2-ditetradec-7-enoyl-sn-glycerol 3-phosphate in the cytosol. CDP-Diacylglycerol pyrophostatase (n-C14:1) (EC 3.6.1.26), encoded by g.2092.peg.3383.
- CDP-1,2-ditetradec-7-enoylglycerol + Glycerol 3-phosphate -> CMP + H+ + Phosphatidylglycerophosphate (ditetradec-7-enoyl, n-C14:1) in the cytosol. Phosphatidylglycerol synthase (n-C14:1), encoded by g.2092.peg.2779.
- H2O + Phosphatidylglycerophosphate (ditetradec-7-enoyl, n-C14:1) -> Phosphatidylglycerol (ditetradec-7-enoyl, n-C14:1) + phosphate in the cytosol. phosphatidylglycerol phosphate phosphatase (n-C14:1), encoded by g.2092.peg.2252 or g.2092.peg.1968.
- CDP-1,2-ditetradec-7-enoylglycerol + L-serine -> CMP + H+ + phosphatidylserine (ditetradec-7-enoyl, n-C14:1) in the cytosol. Phosphatidylserine syntase (n-C14:1), encoded by g.2092.peg.3889.
- H+ + phosphatidylserine (ditetradec-7-enoyl, n-C14:1) -> CO2 + phosphatidylethanolamine (ditetradec-7-enoyl, n-C14:1) in the cytosol. Phosphatidylserine decarboxylase (n-C14:1), encoded by g.2092.peg.3650.
- 1-tetradec-7-enoyl-sn-glycerol 3-phosphate + H2O -> Glycerol 3-phosphate + H+ + tetradecenoate (n-C14:1) in the cytosol. Lysophospholipase L1 (2-acylglycerophosphotidate, n-C14:1), encoded by g.2092.peg.42.
- Glycerol 3-phosphate + Palmitoyl-ACP (n-C16:0ACP) -> 1-hexadecanoyl-sn-glycerol 3-phosphate + acyl carrier protein in the cytosol. glycerol-3-phosphate acyltransferase (C16:0) (EC 2.3.1.15), encoded by g.2092.peg.2521 or (g.2092.peg.33 and g.2092.peg.3605).
- 1-hexadecanoyl-sn-glycerol 3-phosphate + Palmitoyl-CoA (n-C16:0CoA) -> CoA + 1,2-dihexadecanoyl-sn-glycerol 3-phosphate in the cytosol. palmitoyl-1-acylglycerol-3-phosphate O-acyltransferase, encoded by g.2092.peg.360.
- CTP + H+ + 1,2-dihexadecanoyl-sn-glycerol 3-phosphate -> CDP-1,2-dihexadecanoylglycerol + Diphosphate in the cytosol. CDP-diacylglycerol synthetase (n-C16:0) (EC 2.7.7.41), encoded by g.2092.peg.1195.
- CDP-1,2-dihexadecanoylglycerol + H2O -> CMP + 2 H+ + 1,2-dihexadecanoyl-sn-glycerol 3-phosphate in the cytosol. CDP-Diacylglycerol pyrophostatase (n-C16:0) (EC 3.6.1.26), encoded by g.2092.peg.3383.
- CDP-1,2-dihexadecanoylglycerol + Glycerol 3-phosphate -> CMP + H+ + Phosphatidylglycerophosphate (dihexadecanoyl, n-C16:0) in the cytosol. Phosphatidylglycerol synthase (n-C16:0) (EC 2.7.8.5), encoded by g.2092.peg.2779.
- H2O + Phosphatidylglycerophosphate (dihexadecanoyl, n-C16:0) -> Phosphatidylglycerol (dihexadecanoyl, n-C16:0) + phosphate in the cytosol. phosphatidylglycerol phosphate phosphatase (n-C16:0) (EC 3.1.3.27), encoded by g.2092.peg.2252 or g.2092.peg.1968.
- CDP-1,2-dihexadecanoylglycerol + L-serine -> CMP + H+ + phosphatidylserine (dihexadecanoyl, n-C16:0) in the cytosol. Phosphatidylserine syntase (n-C16:0) (EC 2.7.8.8), encoded by g.2092.peg.3889.
- H+ + phosphatidylserine (dihexadecanoyl, n-C16:0) -> CO2 + phosphatidylethanolamine (dihexadecanoyl, n-C16:0) in the cytosol. Phosphatidylserine decarboxylase (n-C16:0) (EC 4.1.1.65), encoded by g.2092.peg.3650.
- 1-hexadecanoyl-sn-glycerol 3-phosphate + Palmitoyl-ACP (n-C16:0ACP) -> acyl carrier protein + 1,2-dihexadecanoyl-sn-glycerol 3-phosphate in the cytosol. 1-hexadecanoyl-sn-glycerol 3-phosphate O-acyltransferase (n-C16:0) (EC 2.3.1.51), encoded by g.2092.peg.360.
- 1-hexadecanoyl-sn-glycerol 3-phosphate + H2O -> Glycerol 3-phosphate + H+ + Hexadecanoate (n-C16:0) in the cytosol. Lysophospholipase L1 (2-acylglycerophosphotidate, n-C16:0), encoded by g.2092.peg.42.
- Glycerol 3-phosphate + cis-hexadec-9-enoyl-[acyl-carrier protein] (n-C16:1) -> 1-hexadec-9-enoyl-sn-glycerol 3-phosphate + acyl carrier protein in the cytosol. glycerol-3-phosphate acyltransferase (C16:1) (EC 2.3.1.15), encoded by g.2092.peg.2521 or (g.2092.peg.33 and g.2092.peg.3605).
- 1-hexadec-9-enoyl-sn-glycerol 3-phosphate + cis-hexadec-9-enoyl-[acyl-carrier protein] (n-C16:1) -> acyl carrier protein + 1,2-dihexadec-9-enoyl-sn-glycerol 3-phosphate in the cytosol. 1-hexadec-7-enoyl-sn-glycerol 3-phosphate O-acyltransferase (n-C16:1) (EC 2.3.1.51), encoded by g.2092.peg.360.
- CTP + H+ + 1,2-dihexadec-9-enoyl-sn-glycerol 3-phosphate -> CDP-1,2-dihexadec-9-enoylglycerol + Diphosphate in the cytosol. CDP-diacylglycerol synthetase (n-C16:1) (EC 2.7.7.41), encoded by g.2092.peg.1195.
- CDP-1,2-dihexadec-9-enoylglycerol + H2O -> CMP + 2 H+ + 1,2-dihexadec-9-enoyl-sn-glycerol 3-phosphate in the cytosol. CDP-Diacylglycerol pyrophostatase (n-C16:1) (EC 3.6.1.26), encoded by g.2092.peg.3383.
- CDP-1,2-dihexadec-9-enoylglycerol + Glycerol 3-phosphate -> CMP + H+ + Phosphatidylglycerophosphate (dihexadec-9-enoyl, n-C16:1) in the cytosol. Phosphatidylglycerol synthase (n-C16:1) (EC 2.7.8.5), encoded by g.2092.peg.2779.
- H2O + Phosphatidylglycerophosphate (dihexadec-9-enoyl, n-C16:1) -> Phosphatidylglycerol (dihexadec-9-enoyl, n-C16:1) + phosphate in the cytosol. phosphatidylglycerol phosphate phosphatase (n-C16:1) (EC 3.1.3.27), encoded by g.2092.peg.2252 or g.2092.peg.1968.
- CDP-1,2-dihexadec-9-enoylglycerol + L-serine -> CMP + H+ + phosphatidylserine (dihexadec-9-enoyl, n-C16:1) in the cytosol. Phosphatidylserine syntase (n-C16:1) (EC 2.7.8.8), encoded by g.2092.peg.3889.
- H+ + phosphatidylserine (dihexadec-9-enoyl, n-C16:1) -> CO2 + phosphatidylethanolamine (dihexadec-9enoyl, n-C16:1) in the cytosol. Phosphatidylserine decarboxylase (n-C16:1) (EC 4.1.1.65), encoded by g.2092.peg.3650.
- 1-hexadec-9-enoyl-sn-glycerol 3-phosphate + H2O -> Glycerol 3-phosphate + H+ + Hexadecenoate (n-C16:1) in the cytosol. Lysophospholipase L1 (2-acylglycerophosphotidate, n-C16:1), encoded by g.2092.peg.42.
- Glycerol 3-phosphate + Octadecanoyl-ACP (n-C18:0ACP) -> 1-octadecanoyl-sn-glycerol 3-phosphate + acyl carrier protein in the cytosol. glycerol-3-phosphate acyltransferase (C18:0) (EC 2.3.1.15), encoded by g.2092.peg.2521 or (g.2092.peg.33 and g.2092.peg.3605).
- 1-octadecanoyl-sn-glycerol 3-phosphate + Stearoyl-CoA (n-C18:0CoA) -> CoA + 1,2-dioctadecanoyl-sn-glycerol 3-phosphate in the cytosol. stearoyl-1-acylglycerol-3-phosphate O-acyltransferase, encoded by g.2092.peg.360.
- CTP + H+ + 1,2-dioctadecanoyl-sn-glycerol 3-phosphate -> CDP-1,2-dioctadecanoylglycerol + Diphosphate in the cytosol. CDP-diacylglycerol synthetase (n-C18:0) (EC 2.7.7.41), encoded by g.2092.peg.1195.
- CDP-1,2-dioctadecanoylglycerol + H2O -> CMP + 2 H+ + 1,2-dioctadecanoyl-sn-glycerol 3-phosphate in the cytosol. CDP-Diacylglycerol pyrophostatase (n-C18:0) (EC 3.6.1.26), encoded by g.2092.peg.3383.
- CDP-1,2-dioctadecanoylglycerol + Glycerol 3-phosphate -> CMP + H+ + Phosphatidylglycerophosphate (dioctadecanoyl, n-C18:0) in the cytosol. Phosphatidylglycerol synthase (n-C18:0) (EC 2.7.8.5), encoded by g.2092.peg.2779.
- H2O + Phosphatidylglycerophosphate (dioctadecanoyl, n-C18:0) -> Phosphatidylglycerol (dioctadecanoyl, n-C18:0) + phosphate in the cytosol. phosphatidylglycerol phosphate phosphatase (n-C18:0) (EC 3.1.3.27), encoded by g.2092.peg.2252 or g.2092.peg.1968.
- CDP-1,2-dioctadecanoylglycerol + L-serine -> CMP + H+ + phosphatidylserine (dioctadecanoyl, n-C18:0) in the cytosol. Phosphatidylserine syntase (n-C18:0) (EC 2.7.8.8), encoded by g.2092.peg.3889.
- H+ + phosphatidylserine (dioctadecanoyl, n-C18:0) -> CO2 + phosphatidylethanolamine (dioctadecanoyl, n-C18:0) in the cytosol. Phosphatidylserine decarboxylase (n-C18:0) (EC 4.1.1.65), encoded by g.2092.peg.3650.
- 1-octadecanoyl-sn-glycerol 3-phosphate + Octadecanoyl-ACP (n-C18:0ACP) -> acyl carrier protein + 1,2-dioctadecanoyl-sn-glycerol 3-phosphate in the cytosol. 1-octadecanoyl-sn-glycerol 3-phosphate O-acyltransferase (n-C18:0) (EC 2.3.1.51), encoded by g.2092.peg.360.
- 1-octadecanoyl-sn-glycerol 3-phosphate + H2O -> Glycerol 3-phosphate + H+ + octadecanoate (n-C18:0) in the cytosol. Lysophospholipase L1 (2-acylglycerophosphotidate, n-C18:0), encoded by g.2092.peg.42.
- Glycerol 3-phosphate + cis-octadec-11-enoyl-[acyl-carrier protein] (n-C18:1) -> 1-octadec-11-enoyl-sn-glycerol 3-phosphate + acyl carrier protein in the cytosol. glycerol-3-phosphate acyltransferase (C18:1) (EC 2.3.1.15), encoded by g.2092.peg.2521 or (g.2092.peg.3605 and g.2092.peg.33).
- 1-octadec-11-enoyl-sn-glycerol 3-phosphate + cis-octadec-11-enoyl-[acyl-carrier protein] (n-C18:1) -> acyl carrier protein + 1,2-dioctadec-11-enoyl-sn-glycerol 3-phosphate in the cytosol. 1-octadec-7-enoyl-sn-glycerol 3-phosphate O-acyltransferase (n-C18:1) (EC 2.3.1.51), encoded by g.2092.peg.360.
- CTP + H+ + 1,2-dioctadec-11-enoyl-sn-glycerol 3-phosphate -> CDP-1,2-dioctadec-11-enoylglycerol + Diphosphate in the cytosol. CDP-diacylglycerol synthetase (n-C18:1) (EC 2.7.7.41), encoded by g.2092.peg.1195.
- CDP-1,2-dioctadec-11-enoylglycerol + H2O -> CMP + 2 H+ + 1,2-dioctadec-11-enoyl-sn-glycerol 3-phosphate in the cytosol. CDP-Diacylglycerol pyrophostatase (n-C18:1) (EC 3.6.1.26), encoded by g.2092.peg.3383.
- CDP-1,2-dioctadec-11-enoylglycerol + Glycerol 3-phosphate -> CMP + H+ + Phosphatidylglycerophosphate (dioctadec-11-enoyl, n-C18:1) in the cytosol. Phosphatidylglycerol synthase (n-C18:1) (EC 2.7.8.5), encoded by g.2092.peg.2779.
- H2O + Phosphatidylglycerophosphate (dioctadec-11-enoyl, n-C18:1) -> Phosphatidylglycerol (dioctadec-11-enoyl, n-C18:1) + phosphate in the cytosol. phosphatidylglycerol phosphate phosphatase (n-C18:1) (EC 3.1.3.27), encoded by g.2092.peg.2252 or g.2092.peg.1968.
- CDP-1,2-dioctadec-11-enoylglycerol + L-serine -> CMP + H+ + phosphatidylserine (dioctadec-11-enoyl, n-C18:1) in the cytosol. Phosphatidylserine syntase (n-C18:1) (EC 2.7.8.8), encoded by g.2092.peg.3889.
- H+ + phosphatidylserine (dioctadec-11-enoyl, n-C18:1) -> CO2 + phosphatidylethanolamine (dioctadec-11-enoyl, n-C18:1) in the cytosol. Phosphatidylserine decarboxylase (n-C18:1) (EC 4.1.1.65), encoded by g.2092.peg.3650.
- 1-octadec-11-enoyl-sn-glycerol 3-phosphate + H2O -> Glycerol 3-phosphate + H+ + octadecenoate (n-C18:1) in the cytosol. Lysophospholipase L1 (2-acylglycerophosphotidate, n-C18:1), encoded by g.2092.peg.42.
- fa4coa,Anteiso-C15:0 CoA Anteisopentadecanoyl-CoA + Glycerol 3-phosphate + H+ -> 1-anteisopentadecanoyl-sn-glycerol 3-phosphate (12-methyl-tetradecanoyl, anteiso-C15) + CoA in the cytosol. anteisopentadecanoyl-glycerol-3-phosphate O-acyltransferase, encoded by g.2092.peg.2521 or (g.2092.peg.33 and g.2092.peg.3605).
- 1-anteisopentadecanoyl-sn-glycerol 3-phosphate (12-methyl-tetradecanoyl, anteiso-C15) + fa4coa,Anteiso-C15:0 CoA Anteisopentadecanoyl-CoA -> CoA + H+ + 1,2-dianteisopentadecanoyl-sn-glycerol 3-phosphate (12-methyl-tetradecanoyl, anteiso-C15) in the cytosol. anteisopentadecanoyl-1-acylglycerol-3-phosphate O-acyltransferase, encoded by g.2092.peg.360.
- CTP + H+ + 1,2-dianteisopentadecanoyl-sn-glycerol 3-phosphate (12-methyl-tetradecanoyl, anteiso-C15) -> CDP-1,2-dianteisopentadecanoylglycerol (12-methyl-tetradecanoyl, anteiso-C15) + Diphosphate in the cytosol. anteisopentadecanoyl-phosphatidate cytidylyltransferase, encoded by g.2092.peg.1195.
- CDP-1,2-dianteisopentadecanoylglycerol (12-methyl-tetradecanoyl, anteiso-C15) + Glycerol 3-phosphate -> CMP + H+ + Phosphatidylglycerophosphate (12-methyl-tetradecanoyl, anteiso-C15) in the cytosol. anteisopentadecanoyl-CDPdiacylglycerolsn-glycerol-3-phosphate 3-phosphatidyltransferase, encoded by g.2092.peg.2779.
- H2O + Phosphatidylglycerophosphate (12-methyl-tetradecanoyl, anteiso-C15) -> Phosphatidylglycerol (12-methyl-tetradecanoyl, anteiso-C15) + phosphate in the cytosol. anteisopentadecanoyl-Phosphatidylglycerophosphate phosphohydrolase, encoded by g.2092.peg.2252 or g.2092.peg.1968.
- CDP-1,2-dianteisopentadecanoylglycerol (12-methyl-tetradecanoyl, anteiso-C15) + L-serine -> CMP + H+ + Phosphatidylserine (12-methyl-tetradecanoyl, anteiso-C15) in the cytosol. anteisopentadecanoyl-CDPdiacylglycerol-serine O-phosphatidyltransferase, encoded by g.2092.peg.3889.
- H+ + Phosphatidylserine (12-methyl-tetradecanoyl, anteiso-C15) -> CO2 + Phosphatidylethanolamine (12-methyl-tetradecanoyl, anteiso-C15) in the cytosol. anteisopentadecanoyl-phosphatidylserine decarboxylase, encoded by g.2092.peg.3650.
- fa12coa,Anteiso-C17:0 CoA Anteisoheptadecanoyl-CoA + Glycerol 3-phosphate -> 1-anteisoheptadecanoyl-sn-glycerol 3-phosphate (14-methyl-hexadecanoyl, anteiso-C17) + CoA in the cytosol. anteisoheptadecanoyl-glycerol-3-phosphate O-acyltransferase, encoded by g.2092.peg.2521 or (g.2092.peg.3605 and g.2092.peg.33).
- 1-anteisoheptadecanoyl-sn-glycerol 3-phosphate (14-methyl-hexadecanoyl, anteiso-C17) + fa12coa,Anteiso-C17:0 CoA Anteisoheptadecanoyl-CoA -> CoA + 1,2-dianteisoheptadecanoyl-sn-glycerol 3-phosphate (14-methyl-hexadecanoyl, anteiso-C17) in the cytosol. anteisoheptadecanoyl-1-acylglycerol-3-phosphate O-acyltransferase, encoded by g.2092.peg.360.
- CTP + H+ + 1,2-dianteisoheptadecanoyl-sn-glycerol 3-phosphate (14-methyl-hexadecanoyl, anteiso-C17) -> CDP-1,2-dianteisoheptadecanoylglycerol (14-methyl-hexadecanoyl, anteiso-C17) + Diphosphate in the cytosol. anteisoheptadecanoyl-phosphatidate cytidylyltransferase, encoded by g.2092.peg.1195.

Subsystem: Glycerophospholipid metabolism